One subsystem of SRR9275565.asm1 (Gibbons-Lab/2021_microbiome_course_data), a genome-scale metabolic model of an organism or community that the file does not name: 16 reactions and 12 genes.
The model file names no subsystems; reactions are grouped by the subsystem or pathway that their identifiers have in BiGG, VMH, KEGG or MetaCyc, so a group may be only a fragment of its pathway.

- 2 Acetyl-CoA <-> Acetoacetyl-CoA + CoA in the cytosol. Acetyl-CoA C-acetyltransferase (EC 2.3.1.9), no gene assigned. Rhea 21036, 21037; KEGG R00238; MetaNetX MNXR95194.
- Acetyl-CoA + ATP + Bicarbonate -> ADP + H+ + Malonyl CoA + Phosphate in the cytosol. Acetyl-CoA carboxylase (EC 6.4.1.2), encoded by k141_668_152 or k141_726_113 or k141_726_115 or k141_778_9 or (k141_388_137 and k141_778_9) or (k141_726_113 and k141_778_8) or (k141_726_115 and k141_778_9) or (k141_778_7 and k141_778_9). Rhea 11308, 11309; KEGG R00742; MetaNetX MNXR95219.
- Acyl carrier protein + Malonyl CoA <-> CoA + Malonyl-[acyl-carrier protein] in the cytosol. Malonyl-CoA-ACP transacylase (EC 2.3.1.-, 2.3.1.0, 2.3.1.39, 2.3.1.85, 2.3.1.86), encoded by k141_656_35 or (k141_656_35 and k141_676_105). KEGG R01626; MetaNetX MNXR101421.
- FAD + Hexanoyl-CoA (n-C6:0CoA) <-> FADH2 + Trans-Hex-2-enoyl-CoA in the cytosol. Acyl-CoA dehydrogenase (hexanoyl-CoA) (EC 1.3.99.3), encoded by k141_388_181. MetaNetX MNXR95303.
- FAD + Octanoyl-CoA (n-C8:0CoA) <-> FADH2 + Trans-Oct-2-enoyl-CoA in the cytosol. Acyl-CoA dehydrogenase (octanoyl-CoA) (EC 1.3.3.6, 1.3.8.7, 1.3.8.8, 1.3.99.-, 1.3.99.3), encoded by k141_388_181. Rhea 30943, 30944; KEGG R03777; MetaNetX MNXR95304.
- Decanoyl-CoA (n-C10:0CoA) + FAD <-> Trans-Dec-2-enoyl-CoA + FADH2 in the cytosol. Acyl-CoA dehydrogenase (decanoyl-CoA) (EC 1.3.99.3), encoded by k141_388_181. MetaNetX MNXR95298.
- Dodecanoyl-CoA (n-C12:0CoA) + FAD <-> Trans-Dodec-2-enoyl-CoA + FADH2 in the cytosol. Acyl-CoA dehydrogenase (dodecanoyl-CoA) (EC 1.3.3.6, 1.3.8.7, 1.3.8.8, 1.3.99.-, 1.3.99.3), encoded by k141_388_181. Rhea 31039, 31040; KEGG R03857; MetaNetX MNXR95299.
- FAD + Tetradecanoyl-CoA (n-C14:0CoA) <-> FADH2 + Trans-Tetradec-2-enoyl-CoA in the cytosol. Acyl-CoA dehydrogenase (tetradecanoyl-CoA) (EC 1.3.3.6, 1.3.8.7, 1.3.8.8, 1.3.8.9, 1.3.99.-, 1.3.99.3), encoded by k141_388_181. Rhea 28358, 28359; KEGG R03990; MetaNetX MNXR95300.
- Tetradecenoyl-CoA (n-C14:1CoA) <-> Trans-Tetradec-2-enoyl-CoA in the cytosol. 3-cis-2-trans-enoyl-CoA isomerase (EC 5.3.3.8), no gene assigned. MetaNetX MNXR96940.
- FAD + Palmitoyl-CoA (n-C16:0CoA) <-> FADH2 + Trans-Hexadec-2-enoyl-CoA in the cytosol. Acyl-CoA dehydrogenase (hexadecanoyl-CoA) (EC 1.3.3.6, 1.3.8.7, 1.3.8.8, 1.3.8.9, 1.3.99.-, 1.3.99.3), encoded by k141_388_181. Rhea 30747, 30748; KEGG R01279; MetaNetX MNXR95301.
- FAD + Stearoyl-CoA (n-C18:0CoA) <-> FADH2 + Trans-Octadec-2-enoyl-CoA in the cytosol. Acyl-CoA dehydrogenase (octadecanoyl-CoA), encoded by k141_388_181. Rhea 40843, 40844; MetaNetX MNXR95317.
- Acetyl-CoA + Propanoyl-CoA <-> 3-Ocopentanoyl-CoA + CoA in the cytosol. Acetyl-CoA C-acyltransferase (3-oxovaleryl-CoA), no gene assigned. MetaNetX MNXR105195.
- 3-Ocopentanoyl-CoA + H+ + NADH <-> 3-Hydroxypentoyl-CoA + NAD+ in the cytosol. 3-hydroxyacyl-CoA dehydrogenase (3-hydroxyacyl-CoA dehydrogenase (3-oxovaleryl-CoA)), no gene assigned. MetaNetX MNXR100745.
- Acetyl-CoA + Butanoyl-CoA <-> 3-Oxohexanoyl-CoA + CoA in the cytosol. Acetyl-CoA C-acyltransferase (butanoyl-CoA) (r) (EC 2.3.1.16, 2.3.1.9), no gene assigned. Rhea 31111, 31112; KEGG R01177; MetaNetX MNXR95196.
- Butanoyl-CoA + FAD -> Crotonoyl-CoA + FADH2 in the cytosol. Acyl-CoA dehydrogenase (butanoyl-CoA) (EC 1.3.3.6, 1.3.8.1, 1.3.8.7, 1.3.99.-, 1.3.99.3), encoded by k141_388_181. Rhea 24004, 24005; KEGG R01175; MetaNetX MNXR95302.
- Crotonoyl-CoA + FADH2 -> Butanoyl-CoA + FAD in the cytosol. Acyl-CoA dehydrogenase (butanoyl-CoA), encoded by k141_388_178 or k141_388_179 or k141_388_181.

Subsystem: Membrane Lipid Metabolism